Cysteine and methionine metabolism - Escherichia coli O18:K1:H7 UTI89 (UPEC)
KEGG pathway eci00270
Organism: Escherichia coli O18:K1:H7 UTI89 (UPEC) (Prokaryotes > Bacteria > Enterobacteria > Escherichia)
Derived from the reference map by orthology, which does not show that the pathway is active here.
Class: Metabolism > Amino acid metabolism

Cysteine and methionine are sulfur-containing amino acids. Cysteine is synthesized from serine through different pathways in different organism groups. In bacteria and plants, cysteine is converted from serine (via acetylserine) by transfer of hydrogen sulfide. In animals, methionine-derived homocysteine is used as sulfur source and its condensation product with serine (cystathionine) is converted to cysteine. Cysteine is metabolized to pyruvate in multiple routes. Methionine is an essential amino acid, which animals cannot synthesize. In bacteria and plants, methionine is synthesized from aspartate. S-Adenosylmethionine (SAM), synthesized from methionine and ATP, is a methyl group donor in many important transfer reactions including DNA methylation for regulation of gene expression. SAM may also be used to regenerate methionine in the methionine salvage pathway.

## Methionine biosynthesis, aspartate => homoserine => methionine (module M00017, complete in this genome)
(1) L-Aspartate => 4-Phospho-L-aspartate. ATP + L-Aspartate <=> ADP + 4-Phospho-L-aspartate (R00480, EC 2.7.2.4). Catalysed by aspartate kinase: lysC (UTI89_C4592); bifunctional aspartokinase / homoserine dehydrogenase 1: thrA (UTI89_C0002); bifunctional aspartokinase / homoserine dehydrogenase 2: metL (UTI89_C4525).
(2) 4-Phospho-L-aspartate => L-Aspartate 4-semialdehyde. L-Aspartate 4-semialdehyde + Orthophosphate + NADP+ <=> 4-Phospho-L-aspartate + NADPH + H+ (R02291, EC 1.2.1.11). Catalysed by aspartate-semialdehyde dehydrogenase: asd (UTI89_C3942).
(3) L-Aspartate 4-semialdehyde <=> L-Homoserine. L-Homoserine + NAD+ <=> L-Aspartate 4-semialdehyde + NADH + H+ (R01773, EC 1.1.1.3). Catalysed by bifunctional aspartokinase / homoserine dehydrogenase 1: thrA; bifunctional aspartokinase / homoserine dehydrogenase 2: metL. Alternatively: L-Homoserine + NADP+ <=> L-Aspartate 4-semialdehyde + NADPH + H+ (R01775, EC 1.1.1.3). Catalysed by bifunctional aspartokinase / homoserine dehydrogenase 1: thrA; bifunctional aspartokinase / homoserine dehydrogenase 2: metL.
(4) L-Homoserine <=> O-Succinyl-L-homoserine. Succinyl-CoA + L-Homoserine <=> CoA + O-Succinyl-L-homoserine (R01777, EC 2.3.1.46). Catalysed by homoserine O-succinyltransferase/O-acetyltransferase: metA (UTI89_C4572).
(5) O-Succinyl-L-homoserine => L-Cystathionine. O-Succinyl-L-homoserine + L-Cysteine <=> L-Cystathionine + Succinate (R03260, EC 2.5.1.48). Catalysed by cystathionine gamma-synthase: metB (UTI89_C4524).
(6) From the product of step 3: L-Homoserine => O-Phospho-L-homoserine. ATP + L-Homoserine <=> ADP + O-Phospho-L-homoserine (R01771, EC 2.7.1.39). Catalysed by homoserine kinase: thrB (UTI89_C0003).
(7) O-Phospho-L-homoserine => L-Cystathionine. Reaction R13363. No gene is listed for this step.
(8) L-Cystathionine => L-Homocysteine. L-Cystathionine + H2O <=> L-Homocysteine + Ammonia + Pyruvate (R01286, EC 4.4.1.13). Catalysed by cysteine-S-conjugate beta-lyase: metC (UTI89_C3428); cysteine-S-conjugate beta-lyase: UTI89_C1099, malY (UTI89_C1810), UTI89_C3214, UTI89_C4977.
(9) L-Homocysteine => L-Methionine. 5-Methyltetrahydrofolate + L-Homocysteine <=> Tetrahydrofolate + L-Methionine (R00946, EC 2.1.1.13). Catalysed by 5-methyltetrahydrofolate--homocysteine methyltransferase: metH (UTI89_C4577). Alternatively: 5-Methyltetrahydropteroyltri-L-glutamate + L-Homocysteine <=> Tetrahydropteroyltri-L-glutamate + L-Methionine (R04405, EC 2.1.1.14). Catalysed by 5-methyltetrahydropteroyltriglutamate--homocysteine methyltransferase: metE (UTI89_C4393).

## Cysteine biosynthesis, serine => cysteine (module M00021, complete in this genome)
(1) L-Serine <=> O-Acetyl-L-serine. L-Serine + Acetyl-CoA <=> O-Acetyl-L-serine + CoA (R00586, EC 2.3.1.30). Catalysed by serine O-acetyltransferase: cysE (UTI89_C4148).
(2) O-Acetyl-L-serine + Hydrogen sulfide => L-Cysteine. O-Acetyl-L-serine + Hydrogen sulfide <=> L-Cysteine + Acetate (R00897, EC 2.5.1.47). Catalysed by cysteine synthase: cysK (UTI89_C2747).

## Cysteine biosynthesis, methionine => cysteine (module M00609, partly present)
(1) L-Methionine => S-Adenosyl-L-methionine. Orthophosphate + Diphosphate + S-Adenosyl-L-methionine <=> ATP + L-Methionine + H2O (R00177, EC 2.5.1.6). Catalysed by S-adenosylmethionine synthetase: metK (UTI89_C3331).
(2) S-Adenosyl-L-methionine => S-Adenosyl-L-homocysteine. Reaction R10404. No gene is listed for this step.
(3) S-Adenosyl-L-homocysteine => S-Ribosyl-L-homocysteine. S-Adenosyl-L-homocysteine + H2O <=> S-Ribosyl-L-homocysteine + Adenine (R00194, EC 3.2.2.9). Catalysed by adenosylhomocysteine nucleosidase: mtn (UTI89_C0175).
(4) S-Ribosyl-L-homocysteine => L-Homocysteine. S-Ribosyl-L-homocysteine <=> (S)-4,5-Dihydroxypentane-2,3-dione + L-Homocysteine (R01291, EC 4.4.1.21). Catalysed by S-ribosylhomocysteine lyase: luxS (UTI89_C3049).
(5) L-Homocysteine => L-Cystathionine. Reaction R10305. No gene is listed for this step.
(6) L-Cystathionine <=> L-Cysteine. Reaction R01001. No gene is listed for this step.

## Further reactions
  S-Adenosyl-L-methionine => S-Adenosylmethioninamine. S-Adenosyl-L-methionine + H+ <=> S-Adenosylmethioninamine + CO2 (R00178, EC 4.1.1.50). Catalysed by S-adenosylmethionine decarboxylase: speD (UTI89_C0133).
  S-Adenosylmethioninamine => 5'-Methylthioadenosine. S-Adenosylmethioninamine + Putrescine <=> 5'-Methylthioadenosine + Spermidine (R01920, EC 2.5.1.16). Catalysed by spermidine synthase: speE (UTI89_C0134).
  5'-Methylthioadenosine => 5-Methylthio-D-ribose. 5'-Methylthioadenosine + H2O <=> Adenine + 5-Methylthio-D-ribose (R01401, EC 3.2.2.9). Catalysed by adenosylhomocysteine nucleosidase: mtn.
  5'-Methylthioadenosine => S-Methyl-5-thio-D-ribose 1-phosphate. 5'-Methylthioadenosine + Orthophosphate <=> Adenine + S-Methyl-5-thio-D-ribose 1-phosphate (R01402, EC 2.4.2.28). Catalysed by purine-nucleoside/S-methyl-5'-thioadenosine phosphorylase / adenosine deaminase: yfiH (UTI89_C2926).
  4-Methylthio-2-oxobutanoic acid => L-Methionine. 4-Methylthio-2-oxobutanoic acid + L-Glutamate <=> L-Methionine + 2-Oxoglutarate (R07396, EC 2.6.1.57). Catalysed by aromatic-amino-acid transaminase: tyrB (UTI89_C4629).
  S-Adenosyl-L-methionine => S-Adenosyl-L-homocysteine. S-Adenosyl-L-methionine + DNA cytosine <=> S-Adenosyl-L-homocysteine + 5-Methylcytosine in DNA (R04858, EC 2.1.1.37). Catalysed by DNA (cytosine-5)-methyltransferase 1: dcm (UTI89_C2162), UTI89_C4938.
  L-Homoserine => O-Acetyl-L-homoserine. Acetyl-CoA + L-Homoserine <=> CoA + O-Acetyl-L-homoserine (R01776, EC 2.3.1.31). Catalysed by homoserine O-succinyltransferase/O-acetyltransferase: metA.
  O-Acetyl-L-homoserine => L-Homocysteine. O-Acetyl-L-homoserine + Thiosulfate + Thioredoxin + H+ <=> L-Homocysteine + Sulfite + Thioredoxin disulfide + Acetate (R02026). Catalysed by cystathionine gamma-synthase: metB.
  O-Acetyl-L-homoserine => L-Cystathionine. O-Acetyl-L-homoserine + L-Cysteine <=> L-Cystathionine + Acetate (R03217, EC 2.5.1.48). Catalysed by cystathionine gamma-synthase: metB.
  O-Succinyl-L-homoserine => 2-Oxobutanoate. O-Succinyl-L-homoserine + H2O <=> 2-Oxobutanoate + Succinate + Ammonia (R00999, EC 2.5.1.48). Catalysed by cystathionine gamma-synthase: metB.
  2-Oxobutanoate <=> (S)-2-Aminobutanoate. (S)-2-Aminobutanoate + 2-Oxoglutarate <=> 2-Oxobutanoate + L-Glutamate (R10991, EC 2.6.1.42). Catalysed by branched-chain amino acid aminotransferase: ilvE (UTI89_C4326).
  (S)-2-Aminobutanoate => gamma-L-Glutamyl-L-2-aminobutyrate. ATP + L-Glutamate + (S)-2-Aminobutanoate <=> ADP + Orthophosphate + gamma-L-Glutamyl-L-2-aminobutyrate (R10993, EC 6.3.2.2). Catalysed by glutamate---cysteine ligase: gshA (UTI89_C3050).
  O-Succinyl-L-homoserine => L-Homocysteine. O-Succinyl-L-homoserine + Hydrogen sulfide <=> L-Homocysteine + Succinate (R01288, EC 2.5.1.48). Catalysed by cystathionine gamma-synthase: metB.
  L-Cysteine <=> Pyruvate. L-Cysteine + H2O <=> Hydrogen sulfide + Pyruvate + Ammonia (R00782, EC 4.4.1.13). Catalysed by cysteine-S-conjugate beta-lyase: metC; cysteine-S-conjugate beta-lyase: UTI89_C1099, malY, UTI89_C3214, UTI89_C4977.
  3-Sulfino-L-alanine => 3-Sulfinylpyruvate. 3-Sulfino-L-alanine + 2-Oxoglutarate <=> 3-Sulfinylpyruvate + L-Glutamate (R02619, EC 2.6.1.1). Catalysed by aspartate aminotransferase: aspC (UTI89_C1000).
  Mercaptopyruvate => 3-Mercaptolactate. 3-Mercaptolactate + NAD+ <=> Mercaptopyruvate + NADH + H+ (R03104, EC 1.1.1.27). Catalysed by L-lactate dehydrogenase: UTI89_C4637.
  Mercaptopyruvate => Pyruvate. Mercaptopyruvate + Thioredoxin <=> Hydrogen sulfide + Pyruvate + Thioredoxin disulfide (R03105, EC 2.8.1.2). Catalysed by thiosulfate/3-mercaptopyruvate sulfurtransferase: sseA (UTI89_C2843).
  L-Cysteine <=> Mercaptopyruvate. L-Cysteine + 2-Oxoglutarate <=> Mercaptopyruvate + Glutamate (R00896, EC 2.6.1.1). Catalysed by aspartate aminotransferase: aspC.
  L-Cysteate <=> 3-Sulfopyruvate. L-Cysteate + 2-Oxoglutarate <=> 3-Sulfopyruvate + L-Glutamate (R02433, EC 2.6.1.1). Catalysed by aspartate aminotransferase: aspC.
  L-Cysteine <=> D-Cysteine (R00903, EC 5.1.1.10). Catalysed by amino-acid racemase: ygeA (UTI89_C3244).
  D-Cysteine => Pyruvate. D-Cysteine + H2O <=> Hydrogen sulfide + Ammonia + Pyruvate (R01874, EC 4.4.1.15). Catalysed by D-cysteine desulfhydrase: UTI89_C2120.
  L-Cystine => Thiocysteine. L-Cystine + H2O <=> Pyruvate + Ammonia + Thiocysteine (R02408, EC 4.4.1.13). Catalysed by cysteine-S-conjugate beta-lyase: metC; cysteine-S-conjugate beta-lyase: UTI89_C1099, malY, UTI89_C3214, UTI89_C4977.
  L-Serine => Dehydroalanine. L-Serine <=> Dehydroalanine + H2O (R00590, EC 4.3.1.17). Catalysed by L-serine dehydratase: sdaA (UTI89_C2010), sdaB (UTI89_C3168), tdcG (UTI89_C3547).
  O-Phospho-L-serine <=> 3-Phosphonooxypyruvate. O-Phospho-L-serine + 2-Oxoglutarate <=> 3-Phosphonooxypyruvate + L-Glutamate (R04173, EC 2.6.1.52). Catalysed by phosphoserine aminotransferase: serC (UTI89_C0978).
  3-Phosphonooxypyruvate <=> 3-Phospho-D-glycerate. 3-Phospho-D-glycerate + NAD+ <=> 3-Phosphonooxypyruvate + NADH + H+ (R01513, EC 1.1.1.95). Catalysed by D-3-phosphoglycerate dehydrogenase / 2-oxoglutarate reductase: UTI89_C3212, serA (UTI89_C3299).
  O-Phospho-L-serine => L-Cysteine. O-Phospho-L-serine + Hydrogen sulfide <=> L-Cysteine + Orthophosphate (R07274, EC 2.5.1.47). Catalysed by cysteine synthase: cysK.
  O-Acetyl-L-serine => S-Sulfo-L-cysteine. O-Acetyl-L-serine + Thiosulfate <=> S-Sulfo-L-cysteine + Acetate (R03132, EC 2.5.1.144). Catalysed by S-sulfo-L-cysteine synthase (O-acetyl-L-serine-dependent): cysM (UTI89_C2754).
  L-Methionine S-oxide => L-Methionine. L-Methionine + Thioredoxin disulfide + H2O <=> L-Methionine S-oxide + Thioredoxin (R02025, EC 1.8.4.14). Catalysed by L-methionine (R)-S-oxide reductase: UTI89_C2033.
  (2R)-3-Sulfolactate <=> 3-Sulfopyruvate. (2R)-3-Sulfolactate + NAD+ <=> 3-Sulfopyruvate + NADH + H+ (R07136, EC 1.1.1.37). Catalysed by malate dehydrogenase: mdh (UTI89_C3667).

## Compounds on the reference map, across all species
S-Adenosyl-L-methionine; S-Adenosyl-L-homocysteine; Pyruvate; L-Alanine; L-Aspartate; Glutathione; Sulfate; L-Serine; L-Methionine; Sulfite; L-Cysteine; 2-Oxobutanoate; L-Homocysteine; 5'-Methylthioadenosine; 3-Phospho-D-glycerate; L-Homoserine; Hydrogen sulfide; Methanethiol; L-Aspartate 4-semialdehyde; L-Cystine; L-Cysteate; 3-Sulfino-L-alanine; D-Cysteine; Mercaptopyruvate; O-Acetyl-L-serine; O-Phospho-L-serine; O-Acetyl-L-homoserine; O-Succinyl-L-homoserine; S-Adenosylmethioninamine; 4-Methylthio-2-oxobutanoic acid; 1-Aminocyclopropane-1-carboxylate; L-Homocystine; Thiocysteine; Dehydroalanine; L-Cystathionine; (S)-2-Aminobutanoate; L-Methionine S-oxide; 4-Phospho-L-aspartate; 5-Methylthio-D-ribose; N-Formylmethionine; 3-Phosphonooxypyruvate; S-Inosyl-L-homocysteine; S-Ribosyl-L-homocysteine; S-Methyl-5-thio-D-ribose 1-phosphate; S-Methyl-5-thio-D-ribulose 1-phosphate; Nicotianamine; Aminoacyl-L-methionine; S-Glutathionyl-L-cysteine; 3-Sulfinylpyruvate; 3-Sulfopyruvate; 3-Mercaptolactate; S-Sulfo-L-cysteine; Ethylene; 3-(Methylthio)propanoate; Sulfur dioxide; 1-Deoxy-D-xylulose 5-phosphate; HSO3-; (S)-3-Sulfolactate; (2R)-3-Sulfolactate; 1,2-Dihydroxy-5-(methylthio)pent-1-en-3-one; 2,3-Diketo-5-methylthiopentyl-1-phosphate; 2-Hydroxy-3-keto-5-methylthiopentenyl-1-phosphate; N-Acyl-L-homoserine lactone; 5'-S-Methyl-5'-thioinosine; gamma-L-Glutamyl-L-2-aminobutyrate; Ophthalmate; S-Methyl-1-thio-D-xylulose 5-phosphate

## Modules complete in this genome
  Cysteine biosynthesis, serine => cysteine (M00021)
  Methionine biosynthesis, aspartate => homoserine => methionine (M00017)

## Related pathways
  Glycolysis / Gluconeogenesis; Alanine, aspartate and glutamate metabolism; Glycine, serine and threonine metabolism; Valine, leucine and isoleucine biosynthesis; Taurine and hypotaurine metabolism; Glutathione metabolism; Pyruvate metabolism; Propanoate metabolism; Pantothenate and CoA biosynthesis; Terpenoid backbone biosynthesis; Sulfur metabolism
